Transport, Outer Membrane in an organism or community that the file does not name
Subsystem of bin_31_metaspades (gzampieri/coco_paper), a genome-scale metabolic model of an organism or community that the file does not name. It holds 16 reactions and 4 genes.
The model file names no subsystems; reactions are grouped by the subsystem or pathway that their identifiers have in BiGG, VMH, KEGG or MetaCyc, so a group may be only a fragment of its pathway.

1. 3,4DHBZt2 (3_4DHBZt2)
   3,4-Dihydroxybenzoate [extracellular space] <-> 3,4-Dihydroxybenzoate [periplasm]

2. 3-methylbutanoic acid transport via diffusion (extracellular to periplasm) (3MBtex)
   3-Methylbutanoic acid [extracellular space] <-> 3-Methylbutanoic acid [periplasm]
   Genes: bin_31_metaspades__50_12

3. Cromate transport via diffusion (extracellular to periplasm) (CRO4tex)
   Chromate [extracellular space] <-> Chromate [periplasm]
   Genes: bin_31_metaspades__50_12

4. Deoxyadenosine transport via diffusion (extracellular to periplasm) (DADNtex)
   Deoxyadenosine [extracellular space] <-> Deoxyadenosine [periplasm]

5. Fe-enterobactin transport via ton system (extracellular) (FEENTERtonex)
   Fe-enterobactin [extracellular space] + H+ [periplasm] -> H+ [cytosol] + Fe-enterobactin [periplasm]
   Genes: bin_31_metaspades__12_36

6. Guanine transport via diffusion (extracellular to periplasm) (GUAtex)
   Guanine [extracellular space] <-> Guanine [periplasm]
   Genes: bin_31_metaspades__50_12

7. 4-hydroxyphenylacetate transport via diffusion (extracellular to periplasm) (HPAtex)
   4-Hydroxyphenylacetate [extracellular space] <-> 4-Hydroxyphenylacetate [periplasm]
   Genes: bin_31_metaspades__53_13

8. Inosine transport via diffusion (extracellular to periplasm) (INStex)
   Inosine [extracellular space] <-> Inosine [periplasm]

9. Maltohexaose transport via diffusion (extracellular to periplasm) irreversible (MALTHXtexi)
   Maltohexaose [extracellular space] -> Maltohexaose [periplasm]

10. Oxalate:Formate antiporter (extracellular to periplasm) (OXFOtex)
   Oxalate [extracellular space] <-> Oxalate [periplasm]
   Genes: bin_31_metaspades__50_12

11. Salmochelin S4 Fe III transport via ton system extracellular (SALCHS4FEtonex)
   H+ [periplasm] + Salmochelin-S4-Fe-III [extracellular space] -> H+ [cytosol] + Salmochelin-S4-Fe-III [periplasm]
   Genes: bin_31_metaspades__12_36

12. Toluene  outer membrane porin transport (TOLtex)
   Toluene [extracellular space] <-> Toluene [periplasm]
   Genes: bin_31_metaspades__50_12

13. Novobiocin transport via diffusion (extracellular to periplasm) (NOVBCNtex)
   Novobiocin [extracellular space] <-> Novobiocin [periplasm]
   Genes: none (spontaneous)

14. Novobiocin transport via TolC system (NOVBCNtpp)
   H+ [periplasm] + Novobiocin [periplasm] -> H+ [cytosol] + Novobiocin [extracellular space]
   Genes: bin_31_metaspades__223_1

15. Rifampin transport via diffusion (extracellular to periplasm) (RFAMPtex)
   Rifampin [extracellular space] <-> Rifampin [periplasm]
   Genes: none (spontaneous)

16. Rifampin transport via TolC system (RFAMPtpp)
   H+ [periplasm] + Rifampin [periplasm] -> H+ [cytosol] + Rifampin [extracellular space]
   Genes: bin_31_metaspades__223_1